pyruvate fermentation to acetone in Pseudocoprococcus catus
Subsystem of Generated by homology with MetaCyc database (JunGeng/Microbiota-D3), a genome-scale metabolic model of Pseudocoprococcus catus. It holds 3 reactions and 7 genes.

1. acetyl-CoA C-acetyltransferase;acetoacetyl-CoA thiolase;acetyl-CoA acetyltransferase;acetoacetyl-CoA beta-ketothiolase, EC 2.3.1.9
   2 acetyl-CoA <=> acetoacetyl-CoA + coenzyme A  (system)
   Genes: WP_015514150.1 or WP_117528279.1

2. acetoacetyl-CoA transferase;acetate-acetoacetate CoA-transferase, EC 2.8.3.9
   acetoacetate + acetyl-CoA <=> acetate + acetoacetyl-CoA  (system)
   Genes: WP_015513245.1 or WP_117528938.1 or WP_117528939.1 or WP_117529082.1 or WP_117529083.1

3. butyryl-CoA:acetoacetate CoA-transferase;butyrate-acetoacetate CoA-transferase, EC 2.8.3.9
   acetoacetate + butanoyl-CoA <=> acetoacetyl-CoA + butanoate  (system)
   Genes: WP_015513245.1 or WP_117528938.1 or WP_117529082.1